One subsystem of 568814.3 (emmamglass/Bacterial_Pathogens_GENRE_Database), a genome-scale metabolic model of Streptococcus suis BM407: 7 reactions and 7 genes.
The model file names no subsystems; reactions are grouped by the subsystem or pathway that their identifiers have in BiGG, VMH, KEGG or MetaCyc, so a group may be only a fragment of its pathway.
Gene identifiers with a prefix, such as lagg:B0E33_10030, appear to be sequence matches in KEGG and can belong to other species.

reaction | equation | compartment | EC | gene rule | PMID
Arylformamidase | N-Formylkynurenine + H2O <-> Formate + L-Kynurenine + H+ | cytosol | 3.5.1.9 | smu:SMU_1172c | -
Aryl-formylamine amidohydrolase | 5-Hydroxy-N-formylkynurenine + H2O <-> 5-Hydroxykynurenine + Formate + H+ | cytosol | 3.5.1.9 | smu:SMU_1172c | -
N-Formylanthranilate amidohydrolase | Formylanthranilate + H2O <-> Anthranilate + Formate + H+ | cytosol | 3.5.1.9 | smu:SMU_1172c | -
Indole Acetamide Hydrolase | Indole-3-acetamide + H2O -> Indoleacetate + NH3 | cytosol | 3.5.1.4 | lagg:B0E33_10030 or ssb:SSUBM407_0274 or vei:Veis_0353 | -
Hydorogen-peroxide:hydrogen-peroxide oxidoreductase | 2 3-Hydroxyanthranilate + 4 O2 -> 2 O2- + Cinnavalininate + 2 H2O2 + 2 H+ | cytosol | 1.11.1.21, 1.11.1.6 | rsa:RSal33209_0845 | -
Acetyl-CoA:aralkylamine N-acetyltransferase | Serotonin + Acetyl-CoA -> N-Acetylserotonin + CoA + H+ | cytosol | 2.3.1.87 | dto:TOL2_C19160 | -
2-Aminomuconate Aminohydrolase | o-Aminomuconate + H2O -> NH3 + 4-Oxalocrotonate | cytosol | 3.5.99.5 | mmai:sS8_3505 | -

Genes: smu:SMU_1172c, lagg:B0E33_10030, ssb:SSUBM407_0274, vei:Veis_0353, rsa:RSal33209_0845, dto:TOL2_C19160, mmai:sS8_3505

Subsystem: Tryptophan metabolism